Peptide metabolism in Parabacteroides gordonii DSM 23371
Subsystem of AGORA 1.03 Parabacteroides gordonii DSM 23371, a genome-scale metabolic model of Parabacteroides gordonii DSM 23371. It holds 18 reactions and 6 genes.

- L-alanyl-L-aspartate + Water ⇌ L-alanine + L-aspartate(1-) in the cytosol. Hydrolysis of L-alanyl-L-aspartate, encoded by (g.207225.CDS.3217 or g.207225.CDS.3569) or g.207225.CDS.581 or (g.207225.CDS.2557 or g.207225.CDS.2063) or g.207225.CDS.3766 or g.207225.CDS.3766.
- L-alanyl-L-glutamine + Water ⇌ L-alanine + L-glutamine in the cytosol. Hydrolysis of L-alanyl-L-glutamine, encoded by (g.207225.CDS.3217 or g.207225.CDS.3569) or g.207225.CDS.581 or (g.207225.CDS.2063 or g.207225.CDS.2557) or g.207225.CDS.3766 or g.207225.CDS.3766.
- L-alanyl-L-glutamate + Water ⇌ L-alanine + L-glutamate(1-) in the cytosol. Hydrolysis of L-alanyl-L-glutamate, encoded by (g.207225.CDS.3217 or g.207225.CDS.3569) or g.207225.CDS.581 or (g.207225.CDS.2557 or g.207225.CDS.2063) or g.207225.CDS.3766 or g.207225.CDS.3766.
- L-alanylglycine + Water ⇌ L-alanine + Glycine in the cytosol. Hydrolysis of L-alanylglycine, encoded by (g.207225.CDS.3569 or g.207225.CDS.3217) or g.207225.CDS.581 or (g.207225.CDS.2557 or g.207225.CDS.2063) or g.207225.CDS.3766 or g.207225.CDS.3766.
- L-alanyl-L-histidine + Water ⇌ L-alanine + L-histidine in the cytosol. Hydrolysis of L-alanyl-L-histidine, encoded by (g.207225.CDS.3217 or g.207225.CDS.3569) or g.207225.CDS.581 or (g.207225.CDS.2063 or g.207225.CDS.2557) or g.207225.CDS.3766 or g.207225.CDS.3766.
- L-alanyl-L-leucine + Water ⇌ L-alanine + L-leucine in the cytosol. Hydrolysis of L-alanyl-L-leucine, encoded by (g.207225.CDS.3217 or g.207225.CDS.3569) or g.207225.CDS.581 or (g.207225.CDS.2557 or g.207225.CDS.2063) or g.207225.CDS.3766 or g.207225.CDS.3766.
- L-alanyl-L-threonine + Water ⇌ L-alanine + L-threonine in the cytosol. Hydrolysis of L-alanyl-L-threonine, encoded by (g.207225.CDS.3217 or g.207225.CDS.3569) or g.207225.CDS.581 or (g.207225.CDS.2557 or g.207225.CDS.2063) or g.207225.CDS.3766 or g.207225.CDS.3766.
- Water + L-methionyl-L-alanine ⇌ L-alanine + L-methionine in the cytosol. Hydrolysis of L-methionyl-L-alanine, encoded by (g.207225.CDS.3569 or g.207225.CDS.3217) or g.207225.CDS.581 or (g.207225.CDS.2063 or g.207225.CDS.2557) or g.207225.CDS.3766 or g.207225.CDS.3766.
- Glycyl-L-methionine + Water ⇌ Glycine + L-methionine in the cytosol. Hydrolysis of Glycyl-L-methionine, encoded by (g.207225.CDS.3217 or g.207225.CDS.3569) or g.207225.CDS.581 or (g.207225.CDS.2063 or g.207225.CDS.2557) or g.207225.CDS.3766 or g.207225.CDS.3766.
- Glycyl-L-asparagine + Water ⇌ L-asparagine + Glycine in the cytosol. Hydrolysis of Glycyl-L-asparagine, encoded by (g.207225.CDS.3569 or g.207225.CDS.3217) or g.207225.CDS.581 or (g.207225.CDS.2557 or g.207225.CDS.2063) or g.207225.CDS.3766 or g.207225.CDS.3766.
- Glycyl-L-aspartate + Water ⇌ L-aspartate(1-) + Glycine in the cytosol. Hydrolysis of Glycyl-L-aspartate, encoded by (g.207225.CDS.3217 or g.207225.CDS.3569) or g.207225.CDS.581 or (g.207225.CDS.2063 or g.207225.CDS.2557) or g.207225.CDS.3766 or g.207225.CDS.3766.
- Glycyl-L-glutamine + Water ⇌ L-glutamine + Glycine in the cytosol. Hydrolysis of Glycyl-L-glutamine, encoded by (g.207225.CDS.3569 or g.207225.CDS.3217) or g.207225.CDS.581 or (g.207225.CDS.2557 or g.207225.CDS.2063) or g.207225.CDS.3766 or g.207225.CDS.3766.
- Glycyl-L-glutamate + Water ⇌ L-glutamate(1-) + Glycine in the cytosol. Hydrolysis of Glycyl-L-glutamate, encoded by (g.207225.CDS.3569 or g.207225.CDS.3217) or g.207225.CDS.581 or (g.207225.CDS.2063 or g.207225.CDS.2557) or g.207225.CDS.3766 or g.207225.CDS.3766.
- Glycylleucine + Water ⇌ Glycine + L-leucine in the cytosol. Hydrolysis of Glycylleucine (EC 3.4.11.2), encoded by (g.207225.CDS.3569 or g.207225.CDS.3217) or g.207225.CDS.581 or (g.207225.CDS.2557 or g.207225.CDS.2063) or g.207225.CDS.3766 or g.207225.CDS.3766.
- Glycylphenylalanine + Water ⇌ Glycine + L-phenylalanine in the cytosol. Hydrolysis of Glycylphenylalanine (EC 3.4.11.2, 3.4.13), encoded by (g.207225.CDS.3569 or g.207225.CDS.3217) or g.207225.CDS.581 or (g.207225.CDS.2063 or g.207225.CDS.2557) or g.207225.CDS.3766 or g.207225.CDS.3766.
- Glycylproline + Water ⇌ Glycine + L-proline in the cytosol. Hydrolysis of Prolylglycine (EC 3.4.13.18), encoded by (g.207225.CDS.3569 or g.207225.CDS.3217) or g.207225.CDS.581 or (g.207225.CDS.2063 or g.207225.CDS.2557) or g.207225.CDS.3766 or g.207225.CDS.3766.
- Glycyl-L-tyrosine + Water ⇌ Glycine + L-tyrosine in the cytosol. Hydrolysis of Glycyl-L-tyrosine, encoded by (g.207225.CDS.3569 or g.207225.CDS.3217) or g.207225.CDS.581 or (g.207225.CDS.2063 or g.207225.CDS.2557) or g.207225.CDS.3766 or g.207225.CDS.3766.
- Gly-Cys + Water → L-cysteine + Glycine in the cytosol. Gly-Cys aminopeptidase, encoded by (g.207225.CDS.3569 or g.207225.CDS.3217) or g.207225.CDS.581 or (g.207225.CDS.2557 or g.207225.CDS.2063) or g.207225.CDS.3766 or g.207225.CDS.3766.